# Degradation of flavonoids - Sphingobium sp. MI1205
KEGG pathway spmi00946
Organism: Sphingobium sp. MI1205 (Prokaryotes > Bacteria > Alphaproteobacteria > Sphingobium)
The steps and any description are KEGG's general ones. This genome's genes are matched to them by orthology.
Class: Metabolism > Biosynthesis of other secondary metabolites

## Reactions
  Daidzin => Daidzein. Daidzin + H2O <=> Daidzein + beta-D-Glucose (R13051, EC 3.2.1.21). Catalysed by beta-glucosidase: K663_00995, K663_01000, K663_03115.
  Genistin => Genistein. Genistin + H2O <=> Genistein + beta-D-Glucose (R13052, EC 3.2.1.21). Catalysed by beta-glucosidase: K663_00995, K663_01000, K663_03115.
  Isoquercitrin => Quercetin. Isoquercitrin + H2O <=> Quercetin + beta-D-Glucose (R13065, EC 3.2.1.21). Catalysed by beta-glucosidase: K663_00995, K663_01000, K663_03115.
  Naringenin 7-O-beta-D-glucoside => Naringenin. Naringenin 7-O-beta-D-glucoside + H2O <=> Naringenin + beta-D-Glucose (R13081, EC 3.2.1.21). Catalysed by beta-glucosidase: K663_00995, K663_01000, K663_03115.
